One subsystem of halo_metacyc_kegg (Halo-GEM), a genome-scale metabolic model of an organism that the file does not name: 8 reactions and 14 genes.

1. 5-formyltetrahydrofolate cycloligase;5-formyltetrahydrofolate cyclo-ligase;5,10-methenyltetrahydrofolate synthetase, EC 6.3.3.2
   ATP + N5-Formyl-THF-Glu-N => 5-10-METHENYL-THF-GLU-N + ADP + phosphate  (system)
   Genes: TD01GL000022

2. methenyltetrahydrofolate cyclohydrolase;methenyl tetrahydrofolate cyclohydrolase;5,10-methenyl-tetrahydropteroyl-[gamma-Glu] 5-hydrolase (decyclizing);5,10-methenyltetrahydrofolate 5-hydrolase (decyclizing), EC 3.5.4.9
   5-10-METHENYL-THF-GLU-N + H2O <=> FORMYL-THF-GLU-N + H+  (system)
   Genes: TD01GL000567 or TD01GL001900

3. 10-formyltetrahydrofolate hydrolase;formyltetrahydrofolate deformylase, EC 3.5.1.10
   FORMYL-THF-GLU-N + H2O => formate + H+ + H4PteGlun  (system)
   Genes: TD01GL000428 or TD01GL000566 or TD01GL001675

4. glycine decarboxylase;glycine cleavage complex;gcv system
   glycine + NAD+ + H4PteGlun <=> ammonium + CO2 + (-)CH2H4folate + NADH  (system)
   Genes: TD01GL001060 or TD01GL001915 or TD01GL001918

5. 5,10-methylenetetrahydrofolate reductase;methylene tetrahydrofolate reductase, EC 1.5.1.20
   (-)CH2H4folate + NADH + H+ => 5-METHYL-THF-GLU-N + NAD+  (system)
   Genes: TD01GL000058 or TD01GL000565

6. methionine synthase;cob(I)alamin-dependent methionine synthase, EC 2.1.1.13
   5-METHYL-THF-GLU-N + L-homocysteine => L-methionine + H4PteGlun  (system)
   Genes: TD01GL001839

7. serine hydroxymethyltransferase;5,10-methylenetetrahydrofolate:glycine hydroxymethyltransferase, EC 2.1.2.1
   L-serine + H4PteGlun <=> glycine + (-)CH2H4folate + H2O  (system)
   Genes: TD01GL000423 or TD01GL002593

8. NADP-dependent methylenetetrahydrofolate dehydrogenase;NADP+-dependent methylenetetrahydrofolate dehydrogenase;NADP-dependent methylene tetrahydrofolate dehydrogenase;5,10-methylenetetrahydrofolate:NADP+ oxidoreductase, EC 1.5.1.5
   (-)CH2H4folate + NADP+ <=> 5-10-METHENYL-THF-GLU-N + NADPH  (system)
   Genes: TD01GL000567 or TD01GL001900

Genes: TD01GL000058, TD01GL000565, TD01GL001060, TD01GL001915, TD01GL001918, TD01GL000022, TD01GL001839, TD01GL000567, TD01GL001900, TD01GL000423, TD01GL002593, TD01GL000428, TD01GL000566, TD01GL001675

Subsystem: folate transformations I